Cardiolipin Biosynthesis CL(14:0/14:0/14:0/18:0) (SMP0082677, PW083695)

Organism: Caenorhabditis elegans
Category: Metabolic

Summary:
Cardiolipin (CL) is an important component of the inner mitochondrial membrane where it constitutes about 20% of the total lipid composition. It is essential for the optimal function of numerous enzymes that are involved in mitochondrial energy metabolism (Wikipedia). Cardiolipin biosynthesis occurs mainly in the mitochondria, but there also exists an alternative synthesis route for CDP-diacylglycerol that takes place in the endoplasmic reticulum. This second route may supplement this pathway. All membrane-localized enzymes are coloured dark green in the image. First, dihydroxyacetone phosphate (or glycerone phosphate) from glycolysis is used by the cytosolic enzyme glycerol-3-phosphate dehydrogenase [NAD(+)] to synthesize sn-glycerol 3-phosphate. Second, the mitochondrial outer membrane enzyme glycerol-3-phosphate acyltransferase esterifies an acyl-group to the sn-1 position of sn-glycerol 3-phosphate to form 1-acyl-sn-glycerol 3-phosphate (lysophosphatidic acid or LPA). Third, the enzyme 1-acyl-sn-glycerol-3-phosphate acyltransferase converts LPA into phosphatidic acid (PA or 1,2-diacyl-sn-glycerol 3-phosphate) by esterifying an acyl-group to the sn-2 position of the glycerol backbone. PA is then transferred to the inner mitochondrial membrane to continue cardiolipin synthesis. Fourth, magnesium-dependent phosphatidate cytidylyltransferase catalyzes the conversion of PA into CDP-diacylglycerol. Fifth, CDP-diacylglycerol--glycerol-3-phosphate 3-phosphatidyltransferase synthesizes phosphatidylglycerophosphate (PGP). Sixth, phosphatidylglycerophosphatase and protein-tyrosine phosphatase dephosphorylates PGP to form phosphatidylglycerol (PG). Last, cardiolipin synthase catalyzes the synthesis of cardiolipin by transferring a phosphatidyl group from a second CDP-diacylglycerol to PG.

Reactions:
1. NADH + Dihydroxyacetone phosphate + Hydrogen Ion => NAD + Glycerol 3-phosphate; catalyst: Glycerol-3-phosphate dehydrogenase [NAD(+)], cytoplasmic (gpdh-2)
2. Tetradecanoyl-CoA + Glycerol 3-phosphate => Coenzyme A + LPA(14:0/0:0); catalyst: Probable glycerol-3-phosphate acyltransferase, mitochondrial (acl-6)
3. LPA(14:0/0:0) + Tetradecanoyl-CoA => Coenzyme A + PA(14:0/14:0); catalyst: Putative 1-acyl-sn-glycerol-3-phosphate acyltransferase acl-1 (acl-1)
4. Transport: PA(14:0/14:0) [Mitochondrial Outer Membrane] => PA(14:0/14:0) [Mitochondrial Inner Membrane]
5. PA(14:0/14:0) + Cytidine triphosphate => CDP-DG(14:0/14:0) + Pyrophosphate; catalyst: Phosphatidate cytidylyltransferase (cdgs-1); EC 2.7.7.41
6. CDP-DG(14:0/14:0) + Glycerol 3-phosphate => Cytidine monophosphate + PGP(14:0/14:0); catalyst: CDP-diacylglycerol--glycerol-3-phosphate 3-phosphatidyltransferase (pgs-1); EC 2.7.8.5
7. Water + PGP(14:0/14:0) => PG(14:0/14:0) + Phosphate; catalyst: Uncharacterized protein (F13D11.3)
8. CDP-DG(14:0/18:0) + PG(14:0/14:0) => Cytidine monophosphate + CL(14:0/14:0/14:0/18:0); catalyst: Probable cardiolipin synthase (CMP-forming) (crls-1)

Linked pathways:
Glycolysis via Dihydroxyacetone phosphate

Proteins:
Probable glycerol-3-phosphate dehydrogenase 2 (gpdh-2, P34517); Probable cardiolipin synthase (CMP-forming) (crls-1, O01916); Uncharacterized protein (F13D11.3, Q19388); CDP-diacylglycerol--glycerol-3-phosphate 3-phosphatidyltransferase (pgs-1, Q9BL79); Phosphatidate cytidylyltransferase (cdgs-1, P53439); Putative 1-acyl-sn-glycerol-3-phosphate acyltransferase acl-1 (acl-1, Q93841); Probable glycerol-3-phosphate acyltransferase, mitochondrial (acl-6, Q22949)

Metabolites:
CDP-DG(14:0/14:0); CDP-DG(14:0/18:0); CL(14:0/14:0/14:0/18:0); Coenzyme A; Cytidine monophosphate; Cytidine triphosphate; Dihydroxyacetone phosphate; Glycerol 3-phosphate; Hydrogen Ion; LPA(14:0/0:0); NAD; NADH; PA(14:0/14:0); PG(14:0/14:0); PGP(14:0/14:0); Phosphate; Pyrophosphate; Tetradecanoyl-CoA; Water